Glutathione metabolism in Francisella philomiragia
Subsystem of 28110.68 (emmamglass/ProbioticsAndWomensHealth), a genome-scale metabolic model of Francisella philomiragia. It holds 10 reactions and 11 genes.
The model file names no subsystems; reactions are grouped by the subsystem or pathway that their identifiers have in BiGG, VMH, KEGG or MetaCyc, so a group may be only a fragment of its pathway.
Identifiers like fph:Fphi_1241 are KEGG genes, often of other species, which seem to stand in for this genome's matching genes.

1. Isocitrate Dehydrogenase (Nadp+), EC 1.1.1.42
   NADP + Isocitrate → NADPH + CO2 + 2-Oxoglutarate  (cytosol)
   Genes: fph:Fphi_1241

2. (5-Glutamyl)-peptide:amino-acid 5-glutamyltransferase, EC 2.3.2.2
   R-S-Glutathione + H2O ⇌ R-S-Cysteinylglycine + L-Glutamate  (cytosol)
   Genes: hpaz:K756_11830 or fpm:LA56_249

3. Glutathione Gamma-Glutamylaminopeptidase, EC 2.3.2.2, 3.4.19.13
   H2O + GSH ⇌ L-Glutamate + Cys-Gly  (cytosol)
   Genes: hpaz:K756_11830 or fpm:LA56_249

4. Gamma-Glutamylcysteine Synthetase, EC 6.3.2.2
   ATP + L-Glutamate + L-Cysteine → ADP + Phosphate + H+ + gamma-Glutamylcysteine  (cytosol)
   Genes: fre:Franean1_2292 or fpt:BZ13_1485

5. Glutathione Synthase, EC 6.3.2.3
   gamma-Glutamylcysteine + ATP + Glycine → ADP + Phosphate + GSH + H+  (cytosol)
   Genes: fpt:BZ13_173

6. GLUTATHIONE PEROXIDASE 6, EC 1.11.1.9
   H2O2 + 2 GSH → 2 H2O + Oxidized glutathione  (cytosol)
   Genes: fph:Fphi_1645

7. Glutathione Reductase (Nadph), EC 1.6.4.2, 1.8.1.7
   NADPH + H+ + Oxidized glutathione ⇌ NADP + 2 GSH  (cytosol)
   Genes: fpt:BZ13_208

8. Glutathione:L-Amino-Acid 5-Glutamyltransferase, EC 2.3.2.2
   L-Amino acid + GSH ⇌ (5-L-Glutamyl)-L-amino acid + Cys-Gly  (cytosol)
   Genes: hpaz:K756_11830 or fpm:LA56_249

9. L-cysteinylglycine dipeptidase, EC 3.4.11.1, 3.4.11.2, 3.4.11.23
   Cys-Gly + H2O ⇌ Glycine + L-Cysteine  (cytosol)
   Genes: frt:F7308_1971 or fpj:LA02_1376 or fph:Fphi_0161

10. Cytosol Aminopeptidase, EC 3.4.11.1, 3.4.11.2, 3.4.11.23
   R-S-Cysteinylglycine + H2O ⇌ R-S-Alanine + Glycine  (cytosol)
   Genes: frt:F7308_1971 or fpj:LA02_1376 or fph:Fphi_0161